Pyruvate metabolism in Parageobacillus toebii
Subsystem of Parageobacillus_toebii_MAG_02_testmultiplegenomes (TheMEMOLab/SalmonMicrobialGenomeAtlas_SMGA), a genome-scale metabolic model of Parageobacillus toebii. It holds 18 reactions and 32 genes.

reaction | equation | compartment | EC | gene rule | PMID
AACGLYDH: aldehyde dehydrogenase (aminoacetaldehyde, nad[c]) | Aminoacetaldehyde + H2O + NAD+ <-> Glycine + 2 H+ + NADH | cytosol | - | Parageobacillus_toebii_MAG_02__testmultiplegenomes.RAST.CDS.1098 or Parageobacillus_toebii_MAG_02__testmultiplegenomes.RAST.CDS.108 or Parageobacillus_toebii_MAG_02__testmultiplegenomes.RAST.CDS.1208 | -
ACALD: acetaldehyde dehydrogenase (acetylating) | Acetaldehyde + CoA + NAD+ <-> Acetyl-CoA + H+ + NADH | cytosol | 1.2.1.10 | (Parageobacillus_toebii_MAG_02__testmultiplegenomes.RAST.CDS.109 or Parageobacillus_toebii_MAG_02__testmultiplegenomes.RAST.CDS.1099 or Parageobacillus_toebii_MAG_02__testmultiplegenomes.RAST.CDS.206) or Parageobacillus_toebii_MAG_02__testmultiplegenomes.RAST.CDS.2728 | -
ACCOACL: Acetyl-CoA:carbon-dioxide ligase (ADP-forming) | Acetyl-CoA + Carboxybiotin-carboxyl-carrier protein -> Holocarboxylase (biotin covalent bound to Lys residue of apoC) + Malonyl-CoA | cytosol | - | (Parageobacillus_toebii_MAG_02__testmultiplegenomes.RAST.CDS.2458 or Parageobacillus_toebii_MAG_02__testmultiplegenomes.RAST.CDS.3447) and (Parageobacillus_toebii_MAG_02__testmultiplegenomes.RAST.CDS.3448 or Parageobacillus_toebii_MAG_02__testmultiplegenomes.RAST.CDS.2458) | -
PTAr: phosphotransacetylase | Acetyl-CoA + phosphate <-> Acetyl phosphate + CoA | cytosol | 2.3.1.8 | Parageobacillus_toebii_MAG_02__testmultiplegenomes.RAST.CDS.1175 | -
ACKr: acetate kinase | Acetate + ATP <-> Acetyl phosphate + ADP | cytosol | 2.7.2.1, 2.7.2.15 | Parageobacillus_toebii_MAG_02__testmultiplegenomes.RAST.CDS.648 | -
ACYP_2: acylphosphatase (2) | Acetyl phosphate + H2O -> Acetate + H+ + phosphate | cytosol | 3.6.1.7 | Parageobacillus_toebii_MAG_02__testmultiplegenomes.RAST.CDS.702 | -
ALCD19: alcohol dehydrogenase (glycerol) | D-Glyceraldehyde + H+ + NADH <-> Glycerol + NAD+ | cytosol | 1.1.1.21, 1.1.1.72 | Parageobacillus_toebii_MAG_02__testmultiplegenomes.RAST.CDS.206 or Parageobacillus_toebii_MAG_02__testmultiplegenomes.RAST.CDS.1099 or Parageobacillus_toebii_MAG_02__testmultiplegenomes.RAST.CDS.109 | -
ALCD22_D: Alcohol Dehydrogenase (D-Lactaldehyde) | (R)-lactaldehyde + NAD+ -> H+ + methylglyoxal + NADH | cytosol | - | Parageobacillus_toebii_MAG_02__testmultiplegenomes.RAST.CDS.3105 or Parageobacillus_toebii_MAG_02__testmultiplegenomes.RAST.CDS.3105 | -
ALCDPPAL: alcohol dehydrogenase Propanal | H+ + NADH + Propanal <-> NAD+ + 1-Propanol | cytosol | - | Parageobacillus_toebii_MAG_02__testmultiplegenomes.RAST.CDS.1099 or Parageobacillus_toebii_MAG_02__testmultiplegenomes.RAST.CDS.109 or Parageobacillus_toebii_MAG_02__testmultiplegenomes.RAST.CDS.206 | -
DHAPT: Dihydroxyacetone phosphotransferase | glycerone + Phosphoenolpyruvate -> Dihydroxyacetone phosphate + Pyruvate | cytosol | 2.7.1.121 | Parageobacillus_toebii_MAG_02__testmultiplegenomes.RAST.CDS.442 | -
MGSA: Methylglyoxal Synthase | Dihydroxyacetone phosphate -> methylglyoxal + phosphate | cytosol | 4.2.3.3 | Parageobacillus_toebii_MAG_02__testmultiplegenomes.RAST.CDS.2398 | -
ACHBS: 2-aceto-2-hydroxybutanoate synthase | 2-Oxobutanoate + H+ + Pyruvate -> (S)-2-Aceto-2-hydroxybutanoate + CO2 | cytosol | 2.2.1.6 | Parageobacillus_toebii_MAG_02__testmultiplegenomes.RAST.CDS.800 or Parageobacillus_toebii_MAG_02__testmultiplegenomes.RAST.CDS.799 | -
PDH: pyruvate dehydrogenase | CoA + NAD+ + Pyruvate -> Acetyl-CoA + CO2 + NADH | cytosol | 1.2.1, 1.2.1.51, 1.2.4.1 | Parageobacillus_toebii_MAG_02__testmultiplegenomes.RAST.CDS.2942 or Parageobacillus_toebii_MAG_02__testmultiplegenomes.RAST.CDS.2943 or Parageobacillus_toebii_MAG_02__testmultiplegenomes.RAST.CDS.871 or Parageobacillus_toebii_MAG_02__testmultiplegenomes.RAST.CDS.2944 | -
PFL: pyruvate formate lyase | CoA + Pyruvate -> Acetyl-CoA + Formate | cytosol | 2.3.1.54 | Parageobacillus_toebii_MAG_02__testmultiplegenomes.RAST.CDS.1830 or Parageobacillus_toebii_MAG_02__testmultiplegenomes.RAST.CDS.2672 | -
LCADi: Lactaldehyde Dehydrogenase | H2O + (S)-lactaldehyde + NAD+ -> 2 H+ + L-lactate + NADH | cytosol | 1.2.1.22 | Parageobacillus_toebii_MAG_02__testmultiplegenomes.RAST.CDS.228 or Parageobacillus_toebii_MAG_02__testmultiplegenomes.RAST.CDS.2333 or Parageobacillus_toebii_MAG_02__testmultiplegenomes.RAST.CDS.1287 | -
L_LACD2: L-Lactate dehydrogenase (ubiquinone) | L-lactate + Ubiquinone-8 -> Pyruvate + Ubiquinol-8 | cytosol | 1.1.2.3 | Parageobacillus_toebii_MAG_02__testmultiplegenomes.RAST.CDS.1044 | -
L_LACD3: L-Lactate dehydrogenase (menaquinone) | L-lactate + Menaquinone 8 -> Menaquinol 8 + Pyruvate | cytosol | 1.1.2.3 | Parageobacillus_toebii_MAG_02__testmultiplegenomes.RAST.CDS.1044 | -
ME2: Malic Enzyme (NADP) | L-malate + NADP+ -> CO2 + NADPH + Pyruvate | cytosol | 1.1.1.40 | Parageobacillus_toebii_MAG_02__testmultiplegenomes.RAST.CDS.43 or Parageobacillus_toebii_MAG_02__testmultiplegenomes.RAST.CDS.3139 or Parageobacillus_toebii_MAG_02__testmultiplegenomes.RAST.CDS.17 or Parageobacillus_toebii_MAG_02__testmultiplegenomes.RAST.CDS.113 | -

Genes: Parageobacillus_toebii_MAG_02__testmultiplegenomes.RAST.CDS.1098, Parageobacillus_toebii_MAG_02__testmultiplegenomes.RAST.CDS.108, Parageobacillus_toebii_MAG_02__testmultiplegenomes.RAST.CDS.1208, Parageobacillus_toebii_MAG_02__testmultiplegenomes.RAST.CDS.109, Parageobacillus_toebii_MAG_02__testmultiplegenomes.RAST.CDS.1099, Parageobacillus_toebii_MAG_02__testmultiplegenomes.RAST.CDS.206, Parageobacillus_toebii_MAG_02__testmultiplegenomes.RAST.CDS.2728, Parageobacillus_toebii_MAG_02__testmultiplegenomes.RAST.CDS.2458, Parageobacillus_toebii_MAG_02__testmultiplegenomes.RAST.CDS.3447, Parageobacillus_toebii_MAG_02__testmultiplegenomes.RAST.CDS.3448, Parageobacillus_toebii_MAG_02__testmultiplegenomes.RAST.CDS.800, Parageobacillus_toebii_MAG_02__testmultiplegenomes.RAST.CDS.799, Parageobacillus_toebii_MAG_02__testmultiplegenomes.RAST.CDS.648, Parageobacillus_toebii_MAG_02__testmultiplegenomes.RAST.CDS.702, Parageobacillus_toebii_MAG_02__testmultiplegenomes.RAST.CDS.3105, Parageobacillus_toebii_MAG_02__testmultiplegenomes.RAST.CDS.442, Parageobacillus_toebii_MAG_02__testmultiplegenomes.RAST.CDS.228, Parageobacillus_toebii_MAG_02__testmultiplegenomes.RAST.CDS.2333, Parageobacillus_toebii_MAG_02__testmultiplegenomes.RAST.CDS.1287, Parageobacillus_toebii_MAG_02__testmultiplegenomes.RAST.CDS.1044, Parageobacillus_toebii_MAG_02__testmultiplegenomes.RAST.CDS.43, Parageobacillus_toebii_MAG_02__testmultiplegenomes.RAST.CDS.3139, Parageobacillus_toebii_MAG_02__testmultiplegenomes.RAST.CDS.17, Parageobacillus_toebii_MAG_02__testmultiplegenomes.RAST.CDS.113, Parageobacillus_toebii_MAG_02__testmultiplegenomes.RAST.CDS.2398, Parageobacillus_toebii_MAG_02__testmultiplegenomes.RAST.CDS.2942, Parageobacillus_toebii_MAG_02__testmultiplegenomes.RAST.CDS.2943, Parageobacillus_toebii_MAG_02__testmultiplegenomes.RAST.CDS.871, Parageobacillus_toebii_MAG_02__testmultiplegenomes.RAST.CDS.2944, Parageobacillus_toebii_MAG_02__testmultiplegenomes.RAST.CDS.1830, Parageobacillus_toebii_MAG_02__testmultiplegenomes.RAST.CDS.2672, Parageobacillus_toebii_MAG_02__testmultiplegenomes.RAST.CDS.1175